# Photosynthesis - Nostoc sp. UHCC 0302
KEGG pathway nosz00195
Organism: Nostoc sp. UHCC 0302 (Prokaryotes > Bacteria > Cyanobacteriota > Nostoc)
The steps and any description are KEGG's general ones. This genome's genes are matched to them by orthology.
Only part of this genome's gene assignments is listed here.
Class: Metabolism > Energy metabolism

## Reactions
* Plastoquinone + H2O => Plastoquinol + Oxygen. 2 H2O + 2 Plastoquinone + 4 hn <=> Oxygen + 2 Plastoquinol (R09503, EC 1.10.3.9). Catalysed by photosystem II P680 reaction center D2 protein: psbD (WKK05_23925), psbD (WKK05_26940).
* Reduced plastocyanin + Oxidized ferredoxin => Oxidized plastocyanin + Reduced ferredoxin. Reduced plastocyanin + Oxidized ferredoxin + hn <=> Oxidized plastocyanin + Reduced ferredoxin (R09542, EC 1.97.1.12). Catalysed by photosystem I P700 chlorophyll a apoprotein A2: psaB (WKK05_13825), psaB (WKK05_33505); photosystem I iron-sulfur center: psaC (WKK05_29400).

## Other genes on the map
* atpB (WKK05_06700): F-type H+-transporting ATPase subunit a [K02108]
* atpE (WKK05_06695): F-type H+-transporting ATPase subunit c [K02110]
* atpA (WKK05_06675): F-type H+/Na+-transporting ATPase subunit alpha [K02111; EC 7.1.2.2, 7.2.2.1]
* atpD (WKK05_19690): F-type H+/Na+-transporting ATPase subunit beta [K02112; EC 7.1.2.2, 7.2.2.1]
* atpH (WKK05_06680): F-type H+-transporting ATPase subunit delta [K02113]
* atpC (WKK05_19685): F-type H+-transporting ATPase subunit epsilon [K02114]
* petA (WKK05_31590): apocytochrome f [K02634]
* petD (WKK05_10320): cytochrome b6-f complex subunit 4 [K02637]
* petE (WKK05_35570): plastocyanin [K02638]
* petG (WKK05_29640): cytochrome b6-f complex subunit 5 [K02640]
* petL (WKK05_05195): cytochrome b6-f complex subunit 6 [K02642]
* psaK (WKK05_23485): photosystem I subunit X [K02698]
* psbB (WKK05_10075): photosystem II CP47 chlorophyll apoprotein [K02704]
* psbC (WKK05_23920): photosystem II CP43 chlorophyll apoprotein [K02705]
* psbE (WKK05_33185): photosystem II cytochrome b559 subunit alpha [K02707]
* psbF (WKK05_33180): photosystem II cytochrome b559 subunit beta [K02708]
* psbH (WKK05_34450): photosystem II PsbH protein [K02709]
* psb27 (WKK05_33855): photosystem II Psb27 protein [K08902]

## Modules complete in this genome
* F-type ATPase, prokaryotes and chloroplasts (M00157)
* Photosystem II (M00161)
